Glucosinolate biosynthesis in Kingella kingae
Subsystem of 504.11 (emmamglass/Bacterial_Pathogens_GENRE_Database), a genome-scale metabolic model of Kingella kingae. It holds 6 reactions and 1 gene.
The model file names no subsystems; reactions are grouped by the subsystem or pathway that their identifiers have in BiGG, VMH, KEGG or MetaCyc, so a group may be only a fragment of its pathway.
Gene identifiers with a prefix, such as kki:KKKWG1_1995, appear to be sequence matches in KEGG and can belong to other species.

reaction | equation | compartment | EC | gene rule | PMID
2-(2'-methylthio)ethylmalate hydroxymutase | 2-(2'-Methylthio)ethylmalate <-> 3-(2'-Methylthio)ethylmalate | cytosol | 5.4.4.- | kki:KKKWG1_1995 | -
2-(3'-methylthio)heptylmalate hydroxymutase | 2-(7'-Methylthio)heptylmalate <-> 3-(7'-Methylthio)heptylmalate | cytosol | 5.4.4.- | kki:KKKWG1_1995 | -
2-(3'-methylthio)butylmalate hydroxymutase | 2-(4'-Methylthio)butylmalate <-> 3-(4'-Methylthio)butylmalate | cytosol | 5.4.4.- | kki:KKKWG1_1995 | -
2-(3'-methylthio)pentylmalate hydroxymutase | 2-(5'-Methylthio)pentylmalate <-> 3-(5'-Methylthio)pentylmalate | cytosol | 5.4.4.- | kki:KKKWG1_1995 | -
2-(3'-methylthio)hexylmalate hydroxymutase | 2-(6'-Methylthio)hexylmalate <-> 3-(6'-Methylthio)hexylmalate | cytosol | 5.4.4.- | kki:KKKWG1_1995 | -
2-(3'-methylthio)propylmalate hydroxymutase | 2-(3'-Methylthio)propylmalate <-> 3-(3'-Methylthio)propylmalate | cytosol | 5.4.4.- | kki:KKKWG1_1995 | -